gapfilled (petemeng/metagenomics-best-practices): Oxidative Phosphorylation
Organism: an organism or community that the file does not name
3 reactions and 3 genes.
The model file names no subsystems; reactions are grouped by the subsystem or pathway that their identifiers have in BiGG, VMH, KEGG or MetaCyc, so a group may be only a fragment of its pathway.

- 2 H+ [cytosol] + Menaquinol 8 [cytosol] + 0.5 O2 [cytosol] => H2O [cytosol] + 2 H+ [periplasm] + Menaquinone 8 [cytosol]. Cytochrome oxidase bd (menaquinol-8: 2 protons) (periplasm), no gene assigned.
- 5 H+ + 3 NADH + Nitrite => 2 H2O + 3 NAD+ + Ammonium in the cytosol. Nitrite Reductase (NADH) (EC 1.7.1.15, 1.7.1.4), encoded by SGB_024__k141_54566_15.
- H+ + NADPH + Oxidized thioredoxin => NADP+ + Reduced thioredoxin in the cytosol. Thioredoxin reductase (NADPH) (EC 1.6.4.5, 1.8.1.9), encoded by SGB_024__k141_24255_47 or SGB_024__k141_41027_107.

Genes: SGB_024__k141_54566_15, SGB_024__k141_24255_47, SGB_024__k141_41027_107